Path2Models BMID000000141312: D-Glutamine and D-glutamate metabolism
Organism: Metallosphaera cuprina (strain Ar-4)
3 reactions and 9 genes.
The model assigns no subsystems; reactions are grouped by the KEGG pathway of their KEGG reaction, so a group may be only a fragment of its pathway. Arrows are two-way because the pipeline did not curate directions.

- H2O + L-glutamine zwitterion <=> NH4(+) + L-glutamate in the intracellular. L-Glutamine amidohydrolase (EC 1.4.1.13, 1.4.7.1, 3.5.1.2, 3.5.1.38, 4.3.3.6, 6.3.5.4, 6.3.5.5), encoded by glnA or MCUP_RS07045 or MetaCyc_GHTI_306_MONOMER or MetaCyc_GHTI_307_MONOMER or MetaCyc_GHTI_371_MONOMER or MetaCyc_GHTI_410_MONOMER or MetaCyc_GHTI_411_MONOMER.
- H2O + NAD(+) + L-glutamate <=> H(+) + NADH(2-) + NH4(+) + 2-oxoglutarate in the intracellular. L-glutamate:NAD+ oxidoreductase (deaminating) (EC 1.4.1.2, 1.4.1.3, 1.4.1.4), encoded by MCUP_RS01090 or MCUP_RS02780.
- H2O + NADP(+) + L-glutamate <=> H(+) + NH4(+) + 2-oxoglutarate + NADPH in the intracellular. L-Glutamate:NADP+ oxidoreductase (deaminating) (EC 1.4.1.13, 1.4.1.2, 1.4.1.3, 1.4.1.4), encoded by MCUP_RS01090 or MCUP_RS02780 or MetaCyc_GHTI_410_MONOMER or MetaCyc_GHTI_411_MONOMER.